A KEGG organism pathway
Organism: Sodalis ligni (Prokaryotes > Bacteria > Enterobacteria > Sodalis) (part 2 of 2)
The steps and any description are KEGG's general ones. This genome's genes are matched to them by orthology.

## Further reactions
- D-Fructose 6-phosphate <=> D-Erythrose 4-phosphate. D-Fructose 6-phosphate + Orthophosphate <=> Acetyl phosphate + D-Erythrose 4-phosphate + H2O (R00761, EC 4.1.2.22). Catalysed by xylulose-5-phosphate/fructose-6-phosphate phosphoketolase: GTU79_05700.
- D-Ribose 5-phosphate <=> 5-Phospho-alpha-D-ribose 1-diphosphate. ATP + D-Ribose 5-phosphate <=> AMP + 5-Phospho-alpha-D-ribose 1-diphosphate (R01049, EC 2.7.6.1). Catalysed by ribose-phosphate pyrophosphokinase: prs (GTU79_13940).
- D-Lysine <=> 6-Amino-2-oxohexanoate. D-Lysine + 2-Oxo acid <=> 6-Amino-2-oxohexanoate + D-Amino acid (R02851, EC 2.6.1.21). Catalysed by D-alanine transaminase: GTU79_03875.
- L-Serine <=> O-Acetyl-L-serine. L-Serine + Acetyl-CoA <=> O-Acetyl-L-serine + CoA (R00586, EC 2.3.1.30). Catalysed by serine O-acetyltransferase: cysE (GTU79_28735).
- Hydrogen sulfide + O-Acetyl-L-serine <=> Acetate + L-Cysteine. O-Acetyl-L-serine + Hydrogen sulfide <=> L-Cysteine + Acetate (R00897, EC 2.5.1.47). Catalysed by cysteine synthase: GTU79_06855, cysK (GTU79_20110).
- 2-Phospho-D-glycerate <=> 3-Phospho-D-glycerate (R01518, EC 5.4.2.11). Catalysed by 2,3-bisphosphoglycerate-dependent phosphoglycerate mutase: gpmA (GTU79_07785); 2,3-bisphosphoglycerate-dependent phosphoglycerate mutase: gpmB (GTU79_23485).
- alpha-D-Glucose 6-phosphate <=> beta-D-Fructose 6-phosphate (R02740, EC 5.3.1.9). Catalysed by glucose-6-phosphate isomerase: pgi.
- 4-Hydroxybenzoate <=> Phenol. 4-Hydroxybenzoate <=> Phenol + CO2 (R01238, EC 4.1.1.61). Catalysed by vanillate/4-hydroxybenzoate decarboxylase subunit C: GTU79_11255; flavin prenyltransferase: GTU79_12865, GTU79_19215.
- (2R,3S)-2,3-Dimethylmalate <=> Pyruvate. (2R,3S)-2,3-Dimethylmalate <=> Propanoate + Pyruvate (R01355, EC 4.1.3.32). Catalysed by 2,3-dimethylmalate lyase: GTU79_03990.
- Formaldehyde <=> Formate. Formaldehyde + NAD+ + H2O <=> Formate + NADH + H+ (R00604, EC 1.2.1.46). Catalysed by glutathione-independent formaldehyde dehydrogenase: GTU79_11805.
- S-(Hydroxymethyl)glutathione <=> S-Formylglutathione. S-(Hydroxymethyl)glutathione + NAD+ <=> S-Formylglutathione + NADH + H+ (R06983, EC 1.1.1.284). Catalysed by S-(hydroxymethyl)glutathione dehydrogenase / alcohol dehydrogenase: GTU79_18710.
- S-Formylglutathione <=> Formate. S-Formylglutathione + H2O <=> Formate + Glutathione (R00527, EC 3.1.2.12). Catalysed by S-formylglutathione hydrolase: fghA (GTU79_18715).
- D-Gluconic acid <=> 6-Phospho-D-gluconate. ATP + D-Gluconic acid <=> ADP + 6-Phospho-D-gluconate (R01737, EC 2.7.1.12). Catalysed by gluconokinase: gntK (GTU79_28000); gluconokinase: GTU79_29035.
- D-Gluconic acid <=> 2-Keto-D-gluconic acid. D-Gluconic acid + NADP+ <=> 2-Keto-D-gluconic acid + NADPH + H+ (R01739, EC 1.1.1.215). Catalysed by glyoxylate/hydroxypyruvate/2-ketogluconate reductase: ghrB.
- D-Gluconic acid <=> 2-Keto-D-gluconic acid. D-Gluconic acid + FAD <=> 2-Keto-D-gluconic acid + FADH2 (R01741, EC 1.1.99.3). Catalysed by gluconate 2-dehydrogenase alpha chain: GTU79_18155.
- 2-Dehydro-3-deoxy-D-gluconate <=> (4S)-4,6-Dihydroxy-2,5-dioxohexanoate. 2-Dehydro-3-deoxy-D-gluconate + NAD+ <=> (4S)-4,6-Dihydroxy-2,5-dioxohexanoate + NADH + H+ (R01542, EC 1.1.1.127). Catalysed by 2-dehydro-3-deoxy-D-gluconate 5-dehydrogenase: kduD (GTU79_14035).
- L-Aspartate 4-semialdehyde <=> (2S,4S)-4-Hydroxy-2,3,4,5-tetrahydrodipicolinate. L-Aspartate 4-semialdehyde + Pyruvate <=> (2S,4S)-4-Hydroxy-2,3,4,5-tetrahydrodipicolinate + H2O (R10147, EC 4.3.3.7). Catalysed by 4-hydroxy-tetrahydrodipicolinate synthase: dapA (GTU79_20260), GTU79_25045.
- Xanthine <=> Urate. Xanthine + NAD+ + H2O <=> Urate + NADH + H+ (R02103, EC 1.17.1.4). Catalysed by xanthine dehydrogenase YagS FAD-binding subunit: GTU79_12740; xanthine dehydrogenase YagT iron-sulfur-binding subunit: GTU79_12745.
- 5-Hydroxyisourate <=> 5-Hydroxy-2-oxo-4-ureido-2,5-dihydro-1H-imidazole-5-carboxylate. 5-Hydroxyisourate + H2O <=> 5-Hydroxy-2-oxo-4-ureido-2,5-dihydro-1H-imidazole-5-carboxylate (R06601, EC 3.5.2.17). Catalysed by 5-hydroxyisourate hydrolase: uraH (GTU79_22095).
- 5-Hydroxy-2-oxo-4-ureido-2,5-dihydro-1H-imidazole-5-carboxylate <=> (S)-Allantoin. 5-Hydroxy-2-oxo-4-ureido-2,5-dihydro-1H-imidazole-5-carboxylate <=> (S)-Allantoin + CO2 (R06604, EC 4.1.1.97). Catalysed by 2-oxo-4-hydroxy-4-carboxy-5-ureidoimidazoline decarboxylase: uraD (GTU79_22100).
- (S)-Allantoin <=> Allantoate. (S)-Allantoin + H2O <=> Allantoate (R02425, EC 3.5.2.5). Catalysed by allantoinase: allB (GTU79_24770); allantoinase: puuE (GTU79_22150).
- Urea <=> HCO3- + Ammonia. Urea + 2 H2O <=> HCO3- + 2 Ammonia (R13420, EC 3.5.1.5). Catalysed by urease subunit alpha: ureC (GTU79_20400); urease subunit beta: GTU79_20405; urease subunit gamma: GTU79_20410.
- Ammonia <=> L-Glutamine. ATP + L-Glutamate + Ammonia <=> ADP + Orthophosphate + L-Glutamine (R00253, EC 6.3.1.2). Catalysed by glutamine synthetase: glnT (GTU79_05460), glnA (GTU79_29410).
- Allantoate <=> (S)-Ureidoglycine. Allantoate + H2O <=> (S)-Ureidoglycine + Ammonia + CO2 (R02423, EC 3.5.3.9). Catalysed by allantoate deiminase: hpxK (GTU79_22105).
- (S)-Allantoin <=> (R)(-)-Allantoin (R03925, EC 5.1.99.3). Catalysed by allantoin racemase: GTU79_22155.
- Urate <=> 5-Hydroxyisourate. Urate + NADH + H+ + Oxygen <=> 5-Hydroxyisourate + NAD+ + H2O (R09514, EC 1.14.13.113). Catalysed by FAD-dependent urate hydroxylase: hpxO (GTU79_07275).
- Dimethyl sulfide <=> Dimethyl sulfoxide. Dimethyl sulfide + Menaquinone + H2O <=> Dimethyl sulfoxide + Menaquinol (R09501, EC 1.8.5.3). Catalysed by anaerobic dimethyl sulfoxide reductase subunit A: GTU79_17185; anaerobic dimethyl sulfoxide reductase subunit B: dmsB (GTU79_25580); anaerobic dimethyl sulfoxide reductase subunit C: GTU79_25585, GTU79_25600.
- Acrylic acid <=> Acrylamide. Acrylic acid + Ammonia <=> Acrylamide + H2O (R05551, EC 3.5.1.4). Catalysed by amidase: GTU79_09575, GTU79_12920.
- Acrylamide <=> Acrylonitrile. Acrylamide <=> Acrylonitrile + H2O (R05379, EC 4.2.1.84). Catalysed by nitrile hydratase subunit alpha: nthA (GTU79_08610), nthA (GTU79_17390); nitrile hydratase subunit beta: nthB (GTU79_17385).
- 3'-Phosphoadenylyl sulfate <=> Adenylyl sulfate. 3'-Phosphoadenylyl sulfate + H2O <=> Adenylyl sulfate + Orthophosphate (R00508, EC 3.1.3.7). Catalysed by 3'(2'), 5'-bisphosphate nucleotidase: cysQ (GTU79_23920).
- O-Succinyl-L-homoserine + Hydrogen sulfide <=> L-Homocysteine + Succinate (R01288, EC 2.5.1.48). Catalysed by cystathionine gamma-synthase: metB (GTU79_28490).
- Nitrogen <=> Ammonia. 16 ATP + Nitrogen + 8 Reduced ferredoxin + 8 H+ + 16 H2O <=> 16 Orthophosphate + 16 ADP + 8 Oxidized ferredoxin + 2 Ammonia + Hydrogen (R05185, EC 1.18.6.1). Catalysed by nitrogenase delta subunit: anfG; nitrogenase molybdenum-iron protein alpha chain: anfD, nifD, GTU79_17160; nitrogenase iron protein NifH: GTU79_00435, nifH; nitrogenase molybdenum-iron protein beta chain: anfK, GTU79_17155.
- Thiosulfate <=> Sulfite. Thiosulfate + Cyanide ion <=> Sulfite + Thiocyanate (R01931, EC 2.8.1.1). Catalysed by thiosulfate/3-mercaptopyruvate sulfurtransferase: sseA (GTU79_20790); thiosulfate sulfurtransferase: glpE (GTU79_01875).
- Parapyruvate <=> Pyruvate. Parapyruvate <=> 2 Pyruvate (R00008, EC 4.1.3.17). Catalysed by 4-hydroxy-4-methyl-2-oxoglutarate aldolase: GTU79_12805.
- Carbamoyl phosphate <=> Ammonia + CO2. ATP + Ammonia + HCO3- <=> ADP + Carbamoyl phosphate + H2O (R00150, EC 2.7.2.2). Catalysed by carbamate kinase: GTU79_11905.
- D-Glucose 1-phosphate <=> UDP-glucose. UTP + D-Glucose 1-phosphate <=> Diphosphate + UDP-glucose (R00289, EC 2.7.7.9). Catalysed by UTP--glucose-1-phosphate uridylyltransferase: galU (GTU79_15645), GTU79_18395.
- 4-Carboxy-4-hydroxy-2-oxoadipate <=> Pyruvate + Oxaloacetate. 4-Carboxy-4-hydroxy-2-oxoadipate <=> Oxaloacetate + Pyruvate (R00350, EC 4.1.3.17). Catalysed by 4-hydroxy-4-methyl-2-oxoglutarate aldolase: GTU79_12805.
- O-Phospho-L-serine <=> L-Serine. O-Phospho-L-serine + H2O <=> L-Serine + Orthophosphate (R00582, EC 3.1.3.3). Catalysed by phosphoserine phosphatase: serB (GTU79_23535).
- (R)-Lactate <=> Pyruvate. (R)-Lactate + NAD+ <=> Pyruvate + NADH + H+ (R00704, EC 1.1.1.28). Catalysed by D-lactate dehydrogenase (quinone): dld (GTU79_08095); D-lactate dehydrogenase: GTU79_15115.
- Ethanol <=> Acetaldehyde. Ethanol + NADP+ <=> Acetaldehyde + NADPH + H+ (R00746, EC 1.1.1.2). Catalysed by alcohol dehydrogenase (NADP+): GTU79_14615, GTU79_25860, GTU79_27045.
- Ethanol <=> Acetaldehyde. Ethanol + NAD+ <=> Acetaldehyde + NADH + H+ (R00754, EC 1.1.1.1). Catalysed by S-(hydroxymethyl)glutathione dehydrogenase / alcohol dehydrogenase: GTU79_18710.
- D-Fructose 1-phosphate <=> Glycerone phosphate. D-Fructose 1-phosphate <=> Glycerone phosphate + D-Glyceraldehyde (R02568, EC 4.1.2.13). Catalysed by fructose-bisphosphate aldolase, class II: fbaA, GTU79_23785; fructose-bisphosphate aldolase, class I: fbaB.
- D-Glucose 1-phosphate <=> alpha-D-Glucose. D-Glucose 1-phosphate + H2O <=> alpha-D-Glucose + Orthophosphate (R00947, EC 3.1.3.10). Catalysed by glucose-1-phosphatase: yihX (GTU79_29375).
- alpha-D-Glucose <=> beta-D-Glucose (R01602, EC 5.1.3.3). Catalysed by aldose 1-epimerase: galM (GTU79_07790).
- beta-D-Glucose <=> D-Glucono-1,5-lactone. beta-D-Glucose + NAD+ <=> D-Glucono-1,5-lactone + NADH + H+ (R01520, EC 1.1.1.47). Catalysed by glucose 1-dehydrogenase: GTU79_00250.
- beta-D-Glucose <=> D-Glucono-1,5-lactone. beta-D-Glucose + NADP+ <=> D-Glucono-1,5-lactone + NADPH + H+ (R01521, EC 1.1.1.47). Catalysed by glucose 1-dehydrogenase: GTU79_00250.
- beta-D-Glucose <=> beta-D-Glucose 6-phosphate. ATP + beta-D-Glucose <=> ADP + beta-D-Glucose 6-phosphate (R01600, EC 2.7.1.2). Catalysed by glucokinase: glk (GTU79_19880).
- alpha-D-Glucose <=> alpha-D-Glucose 6-phosphate. ATP + alpha-D-Glucose <=> ADP + alpha-D-Glucose 6-phosphate (R01786, EC 2.7.1.2). Catalysed by glucokinase: glk.
- D-Glucose 1-phosphate <=> alpha-D-Glucose 6-phosphate (R00959, EC 5.4.2.2). Catalysed by phosphoglucomutase: pgm (GTU79_07565).
- 2,4,6/3,5-Pentahydroxycyclohexanone <=> 3D-3,5/4-Trihydroxycyclohexane-1,2-dione. 2,4,6/3,5-Pentahydroxycyclohexanone <=> 3D-3,5/4-Trihydroxycyclohexane-1,2-dione + H2O (R02782, EC 4.2.1.44). Catalysed by inosose dehydratase: iolE (GTU79_17505).
- Benzoyl phosphate <=> Benzoate. Benzoyl phosphate + H2O <=> Benzoate + Orthophosphate (R01421, EC 3.6.1.7). Catalysed by acylphosphatase: yccX (GTU79_08745).
- D-Glucuronate <=> D-Fructuronate (R01482, EC 5.3.1.12). Catalysed by glucuronate isomerase: uxaC.
- Pyridoxine <=> Pyridoxal. Pyridoxine + NADP+ <=> Pyridoxal + NADPH + H+ (R01708, EC 1.1.1.65). Catalysed by pyridoxine 4-dehydrogenase: GTU79_26565, GTU79_29890.
- 4-Pyridoxate <=> 2-Methyl-3-hydroxy-5-formylpyridine-4-carboxylate. 4-Pyridoxate + Acceptor <=> 2-Methyl-3-hydroxy-5-formylpyridine-4-carboxylate + Reduced acceptor (R02993, EC 1.1.99.42). Catalysed by 4-pyridoxate dehydrogenase: GTU79_17840.
- Pyridoxamine <=> Pyridoxal. Pyridoxamine + H2O + Oxygen <=> Pyridoxal + Ammonia + Hydrogen peroxide (R01710, EC 1.4.3.5). Catalysed by pyridoxamine 5'-phosphate oxidase: pdxH (GTU79_14395).
- Pyridoxine <=> Pyridoxal. Pyridoxine + Oxygen <=> Pyridoxal + Hydrogen peroxide (R01711, EC 1.4.3.5). Catalysed by pyridoxamine 5'-phosphate oxidase: pdxH.
- L-Homoserine <=> O-Phospho-L-homoserine. ATP + L-Homoserine <=> ADP + O-Phospho-L-homoserine (R01771, EC 2.7.1.39). Catalysed by homoserine kinase: thrB (GTU79_23455).
- O-Phospho-L-homoserine <=> L-Threonine. O-Phospho-L-homoserine + H2O <=> L-Threonine + Orthophosphate (R01466, EC 4.2.3.1). Catalysed by threonine synthase: thrC (GTU79_23450).
- L-Threonine <=> Glycine. L-Threonine <=> Glycine + Acetaldehyde (R00751, EC 4.1.2.48). Catalysed by threonine aldolase: ltaE (GTU79_08335).
- L-Homoserine <=> L-Aspartate 4-semialdehyde. L-Homoserine + NAD+ <=> L-Aspartate 4-semialdehyde + NADH + H+ (R01773, EC 1.1.1.3). Catalysed by bifunctional aspartokinase / homoserine dehydrogenase 1: thrA; bifunctional aspartokinase / homoserine dehydrogenase 2: GTU79_28485.
- L-Homoserine <=> L-Aspartate 4-semialdehyde. L-Homoserine + NADP+ <=> L-Aspartate 4-semialdehyde + NADPH + H+ (R01775, EC 1.1.1.3). Catalysed by bifunctional aspartokinase / homoserine dehydrogenase 1: thrA; bifunctional aspartokinase / homoserine dehydrogenase 2: GTU79_28485.
- L-Homoserine <=> O-Succinyl-L-homoserine. Succinyl-CoA + L-Homoserine <=> CoA + O-Succinyl-L-homoserine (R01777, EC 2.3.1.46). Catalysed by homoserine O-acetyltransferase/O-succinyltransferase: GTU79_05480, metX (GTU79_17175); homoserine O-succinyltransferase/O-acetyltransferase: metA (GTU79_28010).
- L-Rhamnose <=> L-Rhamnulose (R02437, EC 5.3.1.14). Catalysed by L-rhamnose isomerase: GTU79_04185, GTU79_26610.
- L-Rhamnulose <=> L-Rhamnulose 1-phosphate. ATP + L-Rhamnulose <=> ADP + L-Rhamnulose 1-phosphate (R03014, EC 2.7.1.5). Catalysed by rhamnulokinase: rhaB (GTU79_26615).
- L-Rhamnulose 1-phosphate <=> (S)-Lactaldehyde + Glycerone phosphate. L-Rhamnulose 1-phosphate <=> Glycerone phosphate + (S)-Lactaldehyde (R02263, EC 4.1.2.19). Catalysed by rhamnulose-1-phosphate aldolase: rhaD (GTU79_04190).
- (S)-Lactaldehyde <=> (S)-Lactate. (S)-Lactaldehyde + NAD+ + H2O <=> (S)-Lactate + NADH + H+ (R01446, EC 1.2.1.22). Catalysed by lactaldehyde dehydrogenase / glycolaldehyde dehydrogenase: aldA.
- (S)-Lactate <=> Pyruvate. (S)-Lactate + NAD+ <=> Pyruvate + NADH + H+ (R00703, EC 1.1.1.27). Catalysed by L-lactate dehydrogenase: GTU79_18135.
- L-Rhamnonate <=> 2-Dehydro-3-deoxy-L-rhamnonate. L-Rhamnonate <=> 2-Dehydro-3-deoxy-L-rhamnonate + H2O (R03774, EC 4.2.1.90). Catalysed by L-rhamnonate dehydratase: rhmD (GTU79_10715).
- 2-Dehydro-3-deoxy-L-rhamnonate <=> (S)-Lactaldehyde. 2-Dehydro-3-deoxy-L-rhamnonate <=> (S)-Lactaldehyde + Pyruvate (R02261, EC 4.1.2.53). Catalysed by 2-dehydro-3-deoxy-L-rhamnonate aldolase: yfaU (GTU79_10705).
- 2,4-Diketo-3-deoxy-L-fuconate <=> (S)-Lactate. 2,4-Diketo-3-deoxy-L-fuconate + H2O <=> (S)-Lactate + Pyruvate (R10691, EC 3.7.1.26). Catalysed by 2,4-didehydro-3-deoxy-L-rhamnonate hydrolase: GTU79_01670.
- D-Mannonate <=> D-Fructuronate. D-Mannonate + NAD+ <=> D-Fructuronate + NADH + H+ (R02454, EC 1.1.1.57). Catalysed by fructuronate reductase: GTU79_14685, GTU79_25350.
- N-Succinyl-LL-2,6-diaminoheptanedioate <=> LL-2,6-Diaminoheptanedioate. N-Succinyl-LL-2,6-diaminoheptanedioate + H2O <=> Succinate + LL-2,6-Diaminoheptanedioate (R02734, EC 3.5.1.18). Catalysed by succinyl-diaminopimelate desuccinylase: dapE (GTU79_20225), GTU79_27810.
- LL-2,6-Diaminoheptanedioate <=> meso-2,6-Diaminoheptanedioate (R02735, EC 5.1.1.7). Catalysed by diaminopimelate epimerase: dapF (GTU79_01705).
- meso-2,6-Diaminoheptanedioate <=> L-Lysine. meso-2,6-Diaminoheptanedioate <=> L-Lysine + CO2 (R00451, EC 4.1.1.20). Catalysed by diaminopimelate decarboxylase: lysA (GTU79_04840).
- L-Fucose <=> L-Fuculose (R03163, EC 5.3.1.25, 5.3.1.3). Catalysed by L-fucose/D-arabinose isomerase: fucI (GTU79_25775).
- L-Fuculose <=> L-Fuculose 1-phosphate. ATP + L-Fuculose <=> ADP + L-Fuculose 1-phosphate (R03241, EC 2.7.1.51). Catalysed by L-fuculokinase: fucK (GTU79_25780).
- L-Fuculose 1-phosphate <=> (S)-Lactaldehyde + Glycerone phosphate. L-Fuculose 1-phosphate <=> Glycerone phosphate + (S)-Lactaldehyde (R02262, EC 4.1.2.17). Catalysed by L-fuculose-phosphate aldolase: GTU79_25755.
- D-Fructose <=> D-Fructose 1-phosphate. Protein N(pi)-phospho-L-histidine + D-Fructose <=> Protein histidine + D-Fructose 1-phosphate (R03232, EC 2.7.1.202). Catalysed by fructose PTS system EIIBC or EIIC component: GTU79_17285.
- 2-Carboxy-2,5-dihydro-5-oxofuran-2-acetate <=> 2-Oxo-2,3-dihydrofuran-5-acetate. 2-Carboxy-2,5-dihydro-5-oxofuran-2-acetate <=> 2-Oxo-2,3-dihydrofuran-5-acetate + CO2 (R03470, EC 4.1.1.44). Catalysed by 4-carboxymuconolactone decarboxylase: GTU79_27130, GTU79_29120.
- D-Allose <=> D-Allose 6-phosphate. ATP + D-Allose <=> ADP + D-Allose 6-phosphate (R03576, EC 2.7.1.55). Catalysed by allose kinase: alsK (GTU79_07510).
- D-Allose 6-phosphate <=> D-Allulose 6-phosphate (R09030, EC 5.3.1.6). Catalysed by ribose 5-phosphate isomerase B: GTU79_11080.
- D-Allulose 6-phosphate <=> D-Fructose 6-phosphate (R09031, EC 5.1.3.-). Catalysed by D-allulose-6-phosphate 3-epimerase: GTU79_07515.
- Chloranil <=> Tetrachlorohydroquinone. Tetrachlorohydroquinone + NAD+ <=> Chloranil + NADH + H+ (R11585, EC 1.1.1.404). Catalysed by tetrachlorobenzoquinone reductase: GTU79_01065.
- O-Phospho-L-serine <=> 3-Phosphonooxypyruvate. O-Phospho-L-serine + 2-Oxoglutarate <=> 3-Phosphonooxypyruvate + L-Glutamate (R04173, EC 2.6.1.52). Catalysed by phosphoserine aminotransferase: GTU79_06285, serC (GTU79_08450).
- 2,3,4,5-Tetrahydrodipicolinate <=> (2S,4S)-4-Hydroxy-2,3,4,5-tetrahydrodipicolinate. 2,3,4,5-Tetrahydrodipicolinate + NAD+ + H2O <=> (2S,4S)-4-Hydroxy-2,3,4,5-tetrahydrodipicolinate + NADH + H+ (R04198, EC 1.17.1.8). Catalysed by 4-hydroxy-tetrahydrodipicolinate reductase: dapB (GTU79_23375).
- 2,3,4,5-Tetrahydrodipicolinate <=> (2S,4S)-4-Hydroxy-2,3,4,5-tetrahydrodipicolinate. 2,3,4,5-Tetrahydrodipicolinate + NADP+ + H2O <=> (2S,4S)-4-Hydroxy-2,3,4,5-tetrahydrodipicolinate + NADPH + H+ (R04199, EC 1.17.1.8). Catalysed by 4-hydroxy-tetrahydrodipicolinate reductase: dapB.
- Protoanemonin <=> cis-Acetylacrylate. Protoanemonin + H2O <=> cis-Acetylacrylate (R05510, EC 3.1.1.45). Catalysed by carboxymethylenebutenolidase: GTU79_01185.
- 2,3,4,5-Tetrahydrodipicolinate <=> N-Succinyl-2-L-amino-6-oxoheptanedioate. Succinyl-CoA + 2,3,4,5-Tetrahydrodipicolinate + H2O <=> CoA + N-Succinyl-2-L-amino-6-oxoheptanedioate (R04365, EC 2.3.1.117). Catalysed by 2,3,4,5-tetrahydropyridine-2,6-dicarboxylate N-succinyltransferase: dapD (GTU79_05085).
- N-Succinyl-LL-2,6-diaminoheptanedioate <=> N-Succinyl-2-L-amino-6-oxoheptanedioate. N-Succinyl-LL-2,6-diaminoheptanedioate + 2-Oxoglutarate <=> N-Succinyl-2-L-amino-6-oxoheptanedioate + L-Glutamate (R04475, EC 2.6.1.17). Catalysed by acetylornithine/N-succinyldiaminopimelate aminotransferase: GTU79_02385.
- 4-Carboxy-4-hydroxy-2-oxoadipate <=> (1E,3E)-4-Hydroxybuta-1,3-diene-1,2,4-tricarboxylate. 4-Carboxy-4-hydroxy-2-oxoadipate <=> (1E)-4-Oxobut-1-ene-1,2,4-tricarboxylate + H2O (R04478, EC 4.2.1.83). Catalysed by 4-oxalmesaconate hydratase: GTU79_12810.
- cis-4-Carboxymethylenebut-2-en-4-olide <=> 2-Maleylacetate. cis-4-Carboxymethylenebut-2-en-4-olide + H2O <=> 2-Maleylacetate (R03893, EC 3.1.1.45). Catalysed by carboxymethylenebutenolidase: GTU79_01185.
- Chloroacetaldehyde <=> Chloroacetic acid. Chloroacetaldehyde + NAD+ + H2O <=> Chloroacetic acid + NADH + H+ (R05286, EC 1.2.1.3). Catalysed by aldehyde dehydrogenase (NAD+): GTU79_04070, GTU79_09830, GTU79_17995.
- trans-3-Chloro-2-propene-1-ol <=> trans-3-Chloroallyl aldehyde. trans-3-Chloro-2-propene-1-ol + NAD+ <=> trans-3-Chloroallyl aldehyde + NADH + H+ (R05233, EC 1.1.1.1). Catalysed by S-(hydroxymethyl)glutathione dehydrogenase / alcohol dehydrogenase: GTU79_18710.
- trans-3-Chloroallyl aldehyde <=> trans-3-Chloroacrylic acid. trans-3-Chloroallyl aldehyde + H2O <=> trans-3-Chloroacrylic acid + 2 H+ (R05237, EC 1.2.1.3). Catalysed by aldehyde dehydrogenase (NAD+): GTU79_04070, GTU79_09830, GTU79_17995.
- cis-3-Chloro-2-propene-1-ol <=> cis-3-Chloroallyl aldehyde. cis-3-Chloro-2-propene-1-ol + NAD+ <=> cis-3-Chloroallyl aldehyde + NADH + H+ (R05234, EC 1.1.1.1). Catalysed by S-(hydroxymethyl)glutathione dehydrogenase / alcohol dehydrogenase: GTU79_18710.
- cis-3-Chloroallyl aldehyde <=> cis-3-Chloroacrylic acid. cis-3-Chloroallyl aldehyde + H2O <=> cis-3-Chloroacrylic acid + 2 H+ (R05238, EC 1.2.1.3). Catalysed by aldehyde dehydrogenase (NAD+): GTU79_04070, GTU79_09830, GTU79_17995.
- Lactoyl-CoA <=> (S)-Lactate. Lactoyl-CoA + Acetate <=> (S)-Lactate + Acetyl-CoA (R05508, EC 2.8.3.1). Catalysed by propionate CoA-transferase: GTU79_06255, GTU79_17610.
- cis-2-Chloro-4-carboxymethylenebut-2-en-1,4-olide <=> 2-Chloromaleylacetate. cis-2-Chloro-4-carboxymethylenebut-2-en-1,4-olide + H2O <=> 2-Chloromaleylacetate (R05511, EC 3.1.1.45). Catalysed by carboxymethylenebutenolidase: GTU79_01185.
- trans-4-Carboxymethylenebut-2-en-4-olide <=> 2-Maleylacetate. trans-4-Carboxymethylenebut-2-en-4-olide + H2O <=> 2-Maleylacetate (R06838, EC 3.1.1.45). Catalysed by carboxymethylenebutenolidase: GTU79_01185.
- Urea-1-carboxylate <=> CO2. Urea-1-carboxylate + H2O <=> 2 CO2 + 2 Ammonia (R00005, EC 3.5.1.54). Catalysed by allophanate hydrolase: atzF (GTU79_17330).
- Biuret <=> Urea-1-carboxylate. Biuret + H2O <=> Urea-1-carboxylate + Ammonia (R05563, EC 3.5.1.84). Catalysed by biuret amidohydrolase: GTU79_17400.
- D-Mannonate <=> 2-Dehydro-3-deoxy-D-gluconate. D-Mannonate <=> 2-Dehydro-3-deoxy-D-gluconate + H2O (R05606, EC 4.2.1.8). Catalysed by mannonate dehydratase: uxuA (GTU79_10960), uxuA (GTU79_14695).
- 2-Carboxybenzaldehyde <=> Phthalate. 2-Carboxybenzaldehyde + NAD+ + H2O <=> Phthalate + NADH + H+ (R05643, EC 1.2.1.78). Catalysed by 2-formylbenzoate dehydrogenase: GTU79_17835.
- 2,5-Dichloro-carboxymethylenebut-2-en-4-olide <=> 2,5-Dichloro-4-oxohex-2-enedioate. 2,5-Dichloro-carboxymethylenebut-2-en-4-olide + H2O <=> 2,5-Dichloro-4-oxohex-2-enedioate (R06835, EC 3.1.1.45). Catalysed by carboxymethylenebutenolidase: GTU79_01185.
- 1-Hydroxymethylnaphthalene <=> 1-Naphthaldehyde. 1-Hydroxymethylnaphthalene + NAD+ <=> 1-Naphthaldehyde + NADH + H+ (R06917, EC 1.1.1.1). Catalysed by S-(hydroxymethyl)glutathione dehydrogenase / alcohol dehydrogenase: GTU79_18710.
- (2-Naphthyl)methanol <=> 2-Naphthaldehyde. (2-Naphthyl)methanol + NAD+ <=> 2-Naphthaldehyde + NADH + H+ (R06927, EC 1.1.1.1). Catalysed by S-(hydroxymethyl)glutathione dehydrogenase / alcohol dehydrogenase: GTU79_18710.
- Phenylacetonitrile <=> 2-Phenylacetamide. Phenylacetonitrile + H2O <=> 2-Phenylacetamide (R07854, EC 4.2.1.84). Catalysed by nitrile hydratase subunit alpha: nthA; nitrile hydratase subunit beta: nthB.
- 2-Phenylacetamide <=> Phenylacetic acid. 2-Phenylacetamide + H2O <=> Phenylacetic acid + Ammonia (R02540, EC 3.5.1.4). Catalysed by amidase: GTU79_09575, GTU79_12920.
- Phenylacetonitrile <=> Phenylacetic acid. Phenylacetonitrile + 2 H2O <=> Phenylacetic acid + Ammonia (R07855, EC 3.5.5.1). Catalysed by nitrilase: GTU79_10055.
- Bromoxynil <=> 3,5-Dibromo-4-hydroxybenzamide. Bromoxynil + H2O <=> 3,5-Dibromo-4-hydroxybenzamide (R07780, EC 4.2.1.84). Catalysed by nitrile hydratase subunit alpha: nthA; nitrile hydratase subunit beta: nthB.
- Benzonitrile <=> Benzoate. Benzonitrile + 2 H2O <=> Benzoate + Ammonia (R05591, EC 3.5.5.1). Catalysed by nitrilase: GTU79_10055.
- Benzonitrile <=> Benzamide. Benzonitrile + H2O <=> Benzamide (R05596, EC 4.2.1.84). Catalysed by nitrile hydratase subunit alpha: nthA; nitrile hydratase subunit beta: nthB.
- Benzamide <=> Benzoate. Benzamide + H2O <=> Benzoate + Ammonia (R05590, EC 3.5.1.4). Catalysed by amidase: GTU79_09575, GTU79_12920.
- Trinitrotoluene <=> 4-Hydroxylamino-2,6-dinitrotoluene. Trinitrotoluene + 2 NADPH + 2 H+ <=> 4-Hydroxylamino-2,6-dinitrotoluene + 2 NADP+ + H2O (R08014, EC 1.-.-.-). Catalysed by N-ethylmaleimide reductase: GTU79_02695, GTU79_21470.
- 2,4-Diamino-6-nitrotoluene <=> 2,4-Diamino-6-hydroxylaminotoluene (R08034, EC 1.12.99.6, 1.2.7.4). Catalysed by anaerobic carbon-monoxide dehydrogenase iron sulfur subunit: GTU79_09635; anaerobic carbon-monoxide dehydrogenase catalytic subunit: cooS; hydrogenase large subunit: hybC (GTU79_12600); hydrogenase small subunit: hybO (GTU79_12615).
- Trinitrotoluene <=> 4-Hydroxylamino-2,6-dinitrotoluene. Trinitrotoluene + 2 NADH + 2 H+ <=> 4-Hydroxylamino-2,6-dinitrotoluene + 2 NAD+ + H2O (R08017, EC 1.-.-.-). Catalysed by N-ethylmaleimide reductase: GTU79_02695, GTU79_21470.
- Trinitrotoluene <=> 2-Hydroxylamino-4,6-dinitrotoluene. Trinitrotoluene + 2 NADH + 2 H+ <=> 2-Hydroxylamino-4,6-dinitrotoluene + 2 NAD+ + H2O (R08042, EC 1.-.-.-). Catalysed by N-ethylmaleimide reductase: GTU79_02695, GTU79_21470.
- 5-Fluoromuconolactone <=> 2-Maleylacetate. 5-Fluoromuconolactone + H2O <=> 2-Maleylacetate + Hydrofluoric acid (R08120, EC 3.1.1.45). Catalysed by carboxymethylenebutenolidase: GTU79_01185.
- 4-Fluoromuconolactone <=> 2-Maleylacetate. 4-Fluoromuconolactone + H2O <=> 2-Maleylacetate + Hydrofluoric acid (R08121, EC 3.1.1.45). Catalysed by carboxymethylenebutenolidase: GTU79_01185.
- 2,3,5-Trichlorodienelactone <=> 2,3,5-Trichloromaleylacetate. 2,3,5-Trichlorodienelactone + H2O <=> 2,3,5-Trichloromaleylacetate (R09136, EC 3.1.1.45). Catalysed by carboxymethylenebutenolidase: GTU79_01185.
- 3-Chloro-2-methyldienelactone <=> 3-Chloro-2-methylmaleylacetate. 3-Chloro-2-methyldienelactone + H2O <=> 3-Chloro-2-methylmaleylacetate (R09220, EC 3.1.1.45). Catalysed by carboxymethylenebutenolidase: GTU79_01185.
- 2-Chloro-5-methyl-cis-dienelactone <=> 2-Chloro-5-methylmaleylacetate. 2-Chloro-5-methyl-cis-dienelactone + H2O <=> 2-Chloro-5-methylmaleylacetate (R09222, EC 3.1.1.45). Catalysed by carboxymethylenebutenolidase: GTU79_01185.
- Methanesulfonic acid <=> Sulfite. Methanesulfonic acid + Reduced FMN + Oxygen <=> FMN + Sulfite + H2O + Formaldehyde (R10206, EC 1.14.14.34, 1.14.14.5). Catalysed by FMN reductase: ssuE (GTU79_00740); alkanesulfonate monooxygenase: ssuD (GTU79_10110), GTU79_12945, ssuD (GTU79_17120).
- Oxamate <=> Ammonia + Oxalate. Oxamate + H2O <=> Oxalate + Ammonia (R11617, EC 3.5.1.126). Catalysed by oxamate amidohydrolase: GTU79_22140.
- Guanidine <=> Carboxyguanidine. ATP + Guanidine + HCO3- <=> ADP + Orthophosphate + Carboxyguanidine (R13626, EC 6.3.4.26). Catalysed by urea/guanidine carboxylase: uca (GTU79_17320).
- Carboxyguanidine <=> Urea-1-carboxylate. Carboxyguanidine + H2O <=> Urea-1-carboxylate + Ammonia (R13628, EC 3.5.1.140). Catalysed by carboxyguanidine deiminase: GTU79_17310; carboxyguanidine deiminase: GTU79_17315.

## Other genes on the map
- kduI (GTU79_14040): 5-dehydro-4-deoxy-D-glucuronate isomerase [K01815; EC 5.3.1.17]
- fucU (GTU79_05635): L-fucose mutarotase [K02431; EC 5.1.3.29]
- GTU79_11300: RbsD/FucU family protein [K02431; EC 5.1.3.29]
- fucU (GTU79_25785): L-fucose mutarotase [K02431; EC 5.1.3.29]
- GTU79_14045: cupin domain-containing protein [K26933; EC 4.2.99.25]

This pathway is Microbial metabolism in diverse environments - Sodalis ligni.
KEGG pathway slig01120

## Modules complete in this genome
- Pentose phosphate pathway (Pentose phosphate cycle) (M00004)
- Pentose phosphate pathway, oxidative phase, glucose-6P => ribulose-5P (M00006)
- Pentose phosphate pathway, non-oxidative phase, fructose-6P => ribose-5P (M00007)
- Entner-Doudoroff pathway, glucose-6P => glyceraldehyde-3P + pyruvate (M00008)
- Assimilatory sulfate reduction, sulfate => H2S (M00176)
- Galacturonate degradation, bacteria, galacturonate => pyruvate + glyceraldehyde-3P (M00631)
- Phosphate acetyltransferase-acetate kinase pathway, acetyl-CoA => acetate (M00579)
- CAM (Crassulacean acid metabolism), dark (M00168)
- Nitrogen fixation, nitrogen => ammonia (M00175)

## Related pathways
- Glycolysis / Gluconeogenesis; Citrate cycle (TCA cycle); Pentose phosphate pathway; Fructose and mannose metabolism; Ascorbate and aldarate metabolism; Purine metabolism; Glycine, serine and threonine metabolism; Lysine biosynthesis; Lysine degradation; Tyrosine metabolism; Phenylalanine metabolism; Chlorocyclohexane and chlorobenzene degradation; Benzoate degradation; Fluorobenzoate degradation; Phosphonate and phosphinate metabolism; Inositol phosphate metabolism; Pyruvate metabolism; Toluene degradation; Chloroalkane and chloroalkene degradation; Naphthalene degradation; Aminobenzoate degradation; Glyoxylate and dicarboxylate metabolism; Nitrotoluene degradation; Styrene degradation; Methane metabolism; Carbon fixation by Calvin cycle; Other carbon fixation pathways; Vitamin B6 metabolism; Nicotinate and nicotinamide metabolism; Atrazine degradation; Nitrogen metabolism; Sulfur metabolism
